One subsystem of AGORA2 Escherichia coli DEC10D, a genome-scale metabolic model of Escherichia coli DEC10D, version 2.01: 1144 reactions (part 1 of 6).

1. 1,5-Diaminopentane diffusion extracellular to periplasm
   1,5-Diaminopentane [extracellular space] <-> 1,5-Diaminopentane [periplasm]

2. Lysine/Cadaverine antiporter, periplasmatic
   1,5-Diaminopentane [cytosol] + proton [periplasm] + L-lysine [periplasm] <-> 1,5-Diaminopentane [periplasm] + proton [cytosol] + L-lysine [cytosol]

3. L-lysine reversible transport via proton symport, periplasmatic
   proton [periplasm] + L-lysine [periplasm] <-> proton [cytosol] + L-lysine [cytosol]

4. L-lysine transport out via proton antiport (cytoplasm to extracellular), periplasmatic
   proton [periplasm] + L-lysine [cytosol] -> proton [cytosol] + L-lysine [periplasm]

5. L-lysine diffusion extracellular to periplasm
   L-lysine [extracellular space] <-> L-lysine [periplasm]

6. 1,5-Diaminopentane (cadaverine) export, periplasmatic
   1,5-Diaminopentane [cytosol] -> 1,5-Diaminopentane [periplasm]

7. 1-hydroxy S-ibuprofen-glucuronide diffusion extracellular to periplasm
   1-hydroxy S-ibuprofen-glucuronide [extracellular space] <-> 1-hydroxy S-ibuprofen-glucuronide [periplasm]

8. Glucuronate transport in via proton symport (in),1-hydroxy S-ibuprofen-glucuronide, periplasmatic
   1-hydroxy S-ibuprofen-glucuronide [periplasm] + proton [periplasm] -> 1-hydroxy S-ibuprofen-glucuronide [cytosol] + proton [cytosol]

9. beta-glucuronidase reaction product export,1-hydroxy S-ibuprofen, periplasmatic
   1-hydroxy S-ibuprofen [cytosol] -> 1-hydroxy S-ibuprofen [periplasm]

10. 1-hydroxy S-ibuprofen diffusion extracellular to periplasm
   1-hydroxy S-ibuprofen [extracellular space] <-> 1-hydroxy S-ibuprofen [periplasm]

11. 1-OH-midazolam-glucuronide diffusion extracellular to periplasm
   1-OH-midazolam-glucuronide [extracellular space] <-> 1-OH-midazolam-glucuronide [periplasm]

12. Glucuronate transport in via proton symport 1-OH-midazolam-glucuronide, periplasmatic
   1-OH-midazolam-glucuronide [periplasm] + proton [periplasm] -> 1-OH-midazolam-glucuronide [cytosol] + proton [cytosol]

13. beta-glucuronidase reaction product export 1-OH-midazolam, periplasmatic
   1-OH-midazolam [cytosol] -> 1-OH-midazolam [periplasm]

14. 1-OH-midazolam diffusion extracellular to periplasm
   1-OH-midazolam [extracellular space] <-> 1-OH-midazolam [periplasm]

15. 2-Dehydro-3-deoxy-D-gluconate diffusion extracellular to periplasm
   2-Dehydro-3-deoxy-D-gluconate [extracellular space] <-> 2-Dehydro-3-deoxy-D-gluconate [periplasm]

16. 2-dehydro-3-deoxy-D-gluconate transport via proton symport, reversible, periplasmatic
   2-Dehydro-3-deoxy-D-gluconate [periplasm] + proton [periplasm] <-> 2-Dehydro-3-deoxy-D-gluconate [cytosol] + proton [cytosol]

17. 2-Demethylmenaquinone 8 diffusion extracellular to periplasm
   2-Demethylmenaquinone 8 [extracellular space] <-> 2-Demethylmenaquinone 8 [periplasm]

18. 2-Demethylmenaquinone 8 uptake via ABC transporter, periplasmatic
   2-Demethylmenaquinone 8 [periplasm] + ATP [cytosol] + Water [cytosol] -> 2-Demethylmenaquinone 8 [cytosol] + ADP [cytosol] + proton [cytosol] + hydrogenphosphate [cytosol]

19. 2-hydroxy-atorvastatin-acyl-glucuronide diffusion extracellular to periplasm
   2-hydroxy-atorvastatin-acyl-glucuronide [extracellular space] <-> 2-hydroxy-atorvastatin-acyl-glucuronide [periplasm]

20. Glucuronate transport in via proton symport 2-hydroxy-atorvastatin-acyl-glucuronide, periplasmatic
   2-hydroxy-atorvastatin-acyl-glucuronide [periplasm] + proton [periplasm] -> 2-hydroxy-atorvastatin-acyl-glucuronide [cytosol] + proton [cytosol]

21. beta-glucuronidase reaction product export 2-hydroxy-atorvastatin-acid / ortho-hydroxy-atorvastatin acid, periplasmatic
   2-hydroxy-atorvastatin-acid / ortho-hydroxy-atorvastatin acid [cytosol] -> 2-hydroxy-atorvastatin-acid / ortho-hydroxy-atorvastatin acid [periplasm]

22. 2-hydroxy-atorvastatin-acid / ortho-hydroxy-atorvastatin acid diffusion extracellular to periplasm
   2-hydroxy-atorvastatin-acid / ortho-hydroxy-atorvastatin acid [extracellular space] <-> 2-hydroxy-atorvastatin-acid / ortho-hydroxy-atorvastatin acid [periplasm]

23. 2-hydroxy-atorvastatin-lactone-glucuronide diffusion extracellular to periplasm
   2-hydroxy-atorvastatin-lactone-glucuronide [extracellular space] <-> 2-hydroxy-atorvastatin-lactone-glucuronide [periplasm]

24. Glucuronate transport in via proton symport 2-hydroxy-atorvastatin-lactone-glucuronide, periplasmatic
   2-hydroxy-atorvastatin-lactone-glucuronide [periplasm] + proton [periplasm] -> 2-hydroxy-atorvastatin-lactone-glucuronide [cytosol] + proton [cytosol]

25. beta-glucuronidase reaction product export 2-hydroxy-atorvastatin-lactone / ortho-hydroxy-atorvastatin lactone, periplasmatic
   2-hydroxy-atorvastatin-lactone / ortho-hydroxy-atorvastatin lactone [cytosol] -> 2-hydroxy-atorvastatin-lactone / ortho-hydroxy-atorvastatin lactone [periplasm]

26. 2-hydroxy-atorvastatin-lactone / ortho-hydroxy-atorvastatin lactone diffusion extracellular to periplasm
   2-hydroxy-atorvastatin-lactone / ortho-hydroxy-atorvastatin lactone [extracellular space] <-> 2-hydroxy-atorvastatin-lactone / ortho-hydroxy-atorvastatin lactone [periplasm]

27. 2-hydroxy S-ibuprofen-glucuronide diffusion extracellular to periplasm
   2-hydroxy S-ibuprofen-glucuronide [extracellular space] <-> 2-hydroxy S-ibuprofen-glucuronide [periplasm]

28. Glucuronate transport in via proton symport (in),2-hydroxy S-ibuprofen-glucuronide, periplasmatic
   2-hydroxy S-ibuprofen-glucuronide [periplasm] + proton [periplasm] -> 2-hydroxy S-ibuprofen-glucuronide [cytosol] + proton [cytosol]

29. beta-glucuronidase reaction product export,2-hydroxy-S-ibuprofen, periplasmatic
   2-hydroxy-S-ibuprofen [cytosol] -> 2-hydroxy-S-ibuprofen [periplasm]

30. 2-hydroxy-S-ibuprofen diffusion extracellular to periplasm
   2-hydroxy-S-ibuprofen [extracellular space] <-> 2-hydroxy-S-ibuprofen [periplasm]

31. 2-Oxobutanoate diffusion extracellular to periplasm
   2-Oxobutanoate [extracellular space] <-> 2-Oxobutanoate [periplasm]

32. 2-Oxobutanoate transport via proton symport, reversible, periplasmatic
   2-Oxobutanoate [periplasm] + proton [periplasm] <-> 2-Oxobutanoate [cytosol] + proton [cytosol]

33. 2-Hydroxy Carbamazepine Glucuronide diffusion extracellular to periplasm
   2-Hydroxy Carbamazepine Glucuronide [extracellular space] <-> 2-Hydroxy Carbamazepine Glucuronide [periplasm]

34. Glucuronate transport in via proton symport 2-Hydroxy Carbamazepine Glucuronide, periplasmatic
   2-Hydroxy Carbamazepine Glucuronide [periplasm] + proton [periplasm] -> 2-Hydroxy Carbamazepine Glucuronide [cytosol] + proton [cytosol]

35. beta-glucuronidase reaction product export 2-Hydroxycarbamazepine, periplasmatic
   2-Hydroxycarbamazepine [cytosol] -> 2-Hydroxycarbamazepine [periplasm]

36. 2-Hydroxycarbamazepine diffusion extracellular to periplasm
   2-Hydroxycarbamazepine [extracellular space] <-> 2-Hydroxycarbamazepine [periplasm]

37. 2-Hydroxymetronidazole Glucuronide diffusion extracellular to periplasm
   2-Hydroxymetronidazole Glucuronide [extracellular space] <-> 2-Hydroxymetronidazole Glucuronide [periplasm]

38. Glucuronate transport in via proton symport 2-Hydroxymetronidazole Glucuronide, periplasmatic
   2-Hydroxymetronidazole Glucuronide [periplasm] + proton [periplasm] -> 2-Hydroxymetronidazole Glucuronide [cytosol] + proton [cytosol]

39. beta-glucuronidase reaction product export 2-Hydroxymetronidazole, periplasmatic
   2-Hydroxymetronidazole [cytosol] -> 2-Hydroxymetronidazole [periplasm]

40. 2-Hydroxymetronidazole diffusion extracellular to periplasm
   2-Hydroxymetronidazole [extracellular space] <-> 2-Hydroxymetronidazole [periplasm]

41. (3,4-dihydroxyphenyl)acetate diffusion extracellular to periplasm
   (3,4-dihydroxyphenyl)acetate [extracellular space] <-> (3,4-dihydroxyphenyl)acetate [periplasm]

42. (3,4-dihydroxyphenyl)acetate transport in via proton symport reversible, periplasmatic
   (3,4-dihydroxyphenyl)acetate [periplasm] + proton [periplasm] <-> (3,4-dihydroxyphenyl)acetate [cytosol] + proton [cytosol]

43. L-dopa diffusion extracellular to periplasm
   L-dopa [extracellular space] <-> L-dopa [periplasm]

44. L-Dopa/Dopamine antiport, periplasmatic
   L-dopa [periplasm] + Dopamine [cytosol] <-> L-dopa [cytosol] + Dopamine [periplasm]

45. Dopamine diffusion extracellular to periplasm
   Dopamine [extracellular space] <-> Dopamine [periplasm]

46. 3-hydroxy S-ibuprofen-glucuronide diffusion extracellular to periplasm
   3-hydroxy S-ibuprofen-glucuronide [extracellular space] <-> 3-hydroxy S-ibuprofen-glucuronide [periplasm]

47. Glucuronate transport in via proton symport (in),3-hydroxy S-ibuprofen-glucuronide, periplasmatic
   3-hydroxy S-ibuprofen-glucuronide [periplasm] + proton [periplasm] -> 3-hydroxy S-ibuprofen-glucuronide [cytosol] + proton [cytosol]

48. beta-glucuronidase reaction product export,3-hydroxy S-ibuprofen, periplasmatic
   3-hydroxy S-ibuprofen [cytosol] -> 3-hydroxy S-ibuprofen [periplasm]

49. 3-hydroxy S-ibuprofen diffusion extracellular to periplasm
   3-hydroxy S-ibuprofen [extracellular space] <-> 3-hydroxy S-ibuprofen [periplasm]

50. 3-Hydroxyphenylacetate diffusion extracellular to periplasm
   3-Hydroxyphenylacetate [extracellular space] <-> 3-Hydroxyphenylacetate [periplasm]

51. 3-Hydroxyphenylacetate transport in via proton symport reversible, periplasmatic
   3-Hydroxyphenylacetate [periplasm] + proton [periplasm] <-> 3-Hydroxyphenylacetate [cytosol] + proton [cytosol]

52. beta-glucuronidase reaction product export 3-methoxy-acetaminophen, periplasmatic
   3-methoxy-acetaminophen [cytosol] -> 3-methoxy-acetaminophen [periplasm]

53. 3-methoxy-acetaminophen diffusion extracellular to periplasm
   3-methoxy-acetaminophen [extracellular space] <-> 3-methoxy-acetaminophen [periplasm]

54. 3-Hydroxy Carbamazepine Glucuronide diffusion extracellular to periplasm
   3-Hydroxy Carbamazepine Glucuronide [extracellular space] <-> 3-Hydroxy Carbamazepine Glucuronide [periplasm]

55. Glucuronate transport in via proton symport 3-Hydroxy Carbamazepine Glucuronide, periplasmatic
   3-Hydroxy Carbamazepine Glucuronide [periplasm] + proton [periplasm] -> 3-Hydroxy Carbamazepine Glucuronide [cytosol] + proton [cytosol]

56. beta-glucuronidase reaction product export 3-Hydroxycarbamazepine, periplasmatic
   3-Hydroxycarbamazepine [cytosol] -> 3-Hydroxycarbamazepine [periplasm]

57. 3-Hydroxycarbamazepine diffusion extracellular to periplasm
   3-Hydroxycarbamazepine [extracellular space] <-> 3-Hydroxycarbamazepine [periplasm]

58. 3-Hydroxydesloratadine Glucuronide diffusion extracellular to periplasm
   3-Hydroxydesloratadine Glucuronide [extracellular space] <-> 3-Hydroxydesloratadine Glucuronide [periplasm]

59. Glucuronate transport in via proton symport 3-Hydroxydesloratadine Glucuronide, periplasmatic
   3-Hydroxydesloratadine Glucuronide [periplasm] + proton [periplasm] -> 3-Hydroxydesloratadine Glucuronide [cytosol] + proton [cytosol]

60. beta-glucuronidase reaction product export 3-Hydroxydesloratadine, periplasmatic
   3-Hydroxydesloratadine [cytosol] -> 3-Hydroxydesloratadine [periplasm]

61. 3-Hydroxydesloratadine diffusion extracellular to periplasm
   3-Hydroxydesloratadine [extracellular space] <-> 3-Hydroxydesloratadine [periplasm]

62. 3-Hydroxy N-Desethylamiodarone Glucuronide (3-Hydroxy_MDEA_Glc) (M15) diffusion extracellular to periplasm
   3-Hydroxy N-Desethylamiodarone Glucuronide (3-Hydroxy_MDEA_Glc) (M15) [extracellular space] <-> 3-Hydroxy N-Desethylamiodarone Glucuronide (3-Hydroxy_MDEA_Glc) (M15) [periplasm]

63. Glucuronate transport in via proton symport 3-Hydroxy N-Desethylamiodarone Glucuronide (3-Hydroxy_MDEA_Glc) (M15), periplasmatic
   3-Hydroxy N-Desethylamiodarone Glucuronide (3-Hydroxy_MDEA_Glc) (M15) [periplasm] + proton [periplasm] -> 3-Hydroxy N-Desethylamiodarone Glucuronide (3-Hydroxy_MDEA_Glc) (M15) [cytosol] + proton [cytosol]

64. beta-glucuronidase reaction product export 3-Hydroxy N-Desethylamiodarone (3-Hydroxy_MDEA) (M8), periplasmatic
   3-Hydroxy N-Desethylamiodarone (3-Hydroxy_MDEA) (M8) [cytosol] -> 3-Hydroxy N-Desethylamiodarone (3-Hydroxy_MDEA) (M8) [periplasm]

65. 3-Hydroxy N-Desethylamiodarone (3-Hydroxy_MDEA) (M8) diffusion extracellular to periplasm
   3-Hydroxy N-Desethylamiodarone (3-Hydroxy_MDEA) (M8) [extracellular space] <-> 3-Hydroxy N-Desethylamiodarone (3-Hydroxy_MDEA) (M8) [periplasm]

66. 3-Hydroxymorphinan O-Glucuronide diffusion extracellular to periplasm
   3-Hydroxymorphinan O-Glucuronide [extracellular space] <-> 3-Hydroxymorphinan O-Glucuronide [periplasm]

67. Glucuronate transport in via proton symport 3-Hydroxymorphinan O-Glucuronide, periplasmatic
   3-Hydroxymorphinan O-Glucuronide [periplasm] + proton [periplasm] -> 3-Hydroxymorphinan O-Glucuronide [cytosol] + proton [cytosol]

68. beta-glucuronidase reaction product export 3-Hydroxymorphinan, periplasmatic
   3-Hydroxymorphinan [cytosol] -> 3-Hydroxymorphinan [periplasm]

69. 3-Hydroxymorphinan diffusion extracellular to periplasm
   3-Hydroxymorphinan [extracellular space] <-> 3-Hydroxymorphinan [periplasm]

70. 4-Aminobutanoate diffusion extracellular to periplasm
   4-Aminobutanoate [extracellular space] <-> 4-Aminobutanoate [periplasm]

71. 4-aminobutyrate reversible transport in via proton symport, irreversible, periplasmatic
   4-Aminobutanoate [periplasm] + proton [periplasm] -> 4-Aminobutanoate [cytosol] + proton [cytosol]

72. 4-aminobutyrate/glutamate antiport, periplasmatic
   4-Aminobutanoate [cytosol] + L-glutamate [periplasm] <-> 4-Aminobutanoate [periplasm] + L-glutamate [cytosol]

73. 4-Aminobenzoate diffusion extracellular to periplasm
   4-Aminobenzoate [extracellular space] <-> 4-Aminobenzoate [periplasm]

74. 4-aminobenzoic acid transport via proton symport, periplasmatic
   4-Aminobenzoate [periplasm] + proton [periplasm] -> 4-Aminobenzoate [cytosol] + proton [cytosol]

75. 4-Dehydroxytempol 1-O-Glucuronide diffusion extracellular to periplasm
   4-Dehydroxytempol 1-O-Glucuronide [extracellular space] <-> 4-Dehydroxytempol 1-O-Glucuronide [periplasm]

76. Glucuronate transport in via proton symport 4-Dehydroxytempol 1-O-Glucuronide, periplasmatic
   4-Dehydroxytempol 1-O-Glucuronide [periplasm] + proton [periplasm] -> 4-Dehydroxytempol 1-O-Glucuronide [cytosol] + proton [cytosol]

77. beta-glucuronidase reaction product export 4-Dehydroxytempol, periplasmatic
   4-Dehydroxytempol [cytosol] -> 4-Dehydroxytempol [periplasm]

78. 4-Dehydroxytempol diffusion extracellular to periplasm
   4-Dehydroxytempol [extracellular space] <-> 4-Dehydroxytempol [periplasm]

79. 4-OH-midazolam-glucuronide diffusion extracellular to periplasm
   4-OH-midazolam-glucuronide [extracellular space] <-> 4-OH-midazolam-glucuronide [periplasm]

80. Glucuronate transport in via proton symport 4-OH-midazolam-glucuronide, periplasmatic
   4-OH-midazolam-glucuronide [periplasm] + proton [periplasm] -> 4-OH-midazolam-glucuronide [cytosol] + proton [cytosol]

81. (4-hydroxyphenyl)acetaldehyde diffusion extracellular to periplasm
   (4-hydroxyphenyl)acetaldehyde [extracellular space] <-> (4-hydroxyphenyl)acetaldehyde [periplasm]

82. (4-hydroxyphenyl)acetaldehyde transport in via proton symport reversible, periplasmatic
   (4-hydroxyphenyl)acetaldehyde [periplasm] + proton [periplasm] <-> (4-hydroxyphenyl)acetaldehyde [cytosol] + proton [cytosol]

83. beta-glucuronidase reaction product export 4-OH-midazolam, periplasmatic
   4-OH-midazolam [cytosol] -> 4-OH-midazolam [periplasm]

84. 4-OH-midazolam diffusion extracellular to periplasm
   4-OH-midazolam [extracellular space] <-> 4-OH-midazolam [periplasm]

85. 4-Hydroxydiclofenac Glucuronide diffusion extracellular to periplasm
   4-Hydroxydiclofenac Glucuronide [extracellular space] <-> 4-Hydroxydiclofenac Glucuronide [periplasm]

86. Glucuronate transport in via proton symport 4-Hydroxydiclofenac Glucuronide, periplasmatic
   4-Hydroxydiclofenac Glucuronide [periplasm] + proton [periplasm] -> 4-Hydroxydiclofenac Glucuronide [cytosol] + proton [cytosol]

87. beta-glucuronidase reaction product export 4-Hydroxydiclofenac, periplasmatic
   4-Hydroxydiclofenac [cytosol] -> 4-Hydroxydiclofenac [periplasm]

88. 4-Hydroxydiclofenac diffusion extracellular to periplasm
   4-Hydroxydiclofenac [extracellular space] <-> 4-Hydroxydiclofenac [periplasm]

89. 4-Hydroxybenzyl Ketoprofen Glucuronide diffusion extracellular to periplasm
   4-Hydroxybenzyl Ketoprofen Glucuronide [extracellular space] <-> 4-Hydroxybenzyl Ketoprofen Glucuronide [periplasm]

90. Glucuronate transport in via proton symport 4-Hydroxybenzyl Ketoprofen Glucuronide, periplasmatic
   4-Hydroxybenzyl Ketoprofen Glucuronide [periplasm] + proton [periplasm] -> 4-Hydroxybenzyl Ketoprofen Glucuronide [cytosol] + proton [cytosol]

91. beta-glucuronidase reaction product export 4-Hydroxybenzyl Ketoprofen, periplasmatic
   4-Hydroxybenzyl Ketoprofen [cytosol] -> 4-Hydroxybenzyl Ketoprofen [periplasm]

92. 4-Hydroxybenzyl Ketoprofen diffusion extracellular to periplasm
   4-Hydroxybenzyl Ketoprofen [extracellular space] <-> 4-Hydroxybenzyl Ketoprofen [periplasm]

93. 4-Hydroxy Levamisole Glucuronide diffusion extracellular to periplasm
   4-Hydroxy Levamisole Glucuronide [extracellular space] <-> 4-Hydroxy Levamisole Glucuronide [periplasm]

94. Glucuronate transport in via proton symport 4-Hydroxy Levamisole Glucuronide, periplasmatic
   4-Hydroxy Levamisole Glucuronide [periplasm] + proton [periplasm] -> 4-Hydroxy Levamisole Glucuronide [cytosol] + proton [cytosol]

95. beta-glucuronidase reaction product export 4-Hydroxy Levamisole (M1), periplasmatic
   4-Hydroxy Levamisole (M1) [cytosol] -> 4-Hydroxy Levamisole (M1) [periplasm]

96. 4-Hydroxy Levamisole (M1) diffusion extracellular to periplasm
   4-Hydroxy Levamisole (M1) [extracellular space] <-> 4-Hydroxy Levamisole (M1) [periplasm]

97. 4-Hydroxymethamphetamine Glucuronide diffusion extracellular to periplasm
   4-Hydroxymethamphetamine Glucuronide [extracellular space] <-> 4-Hydroxymethamphetamine Glucuronide [periplasm]

98. Glucuronate transport in via proton symport 4-Hydroxymethamphetamine Glucuronide, periplasmatic
   4-Hydroxymethamphetamine Glucuronide [periplasm] + proton [periplasm] -> 4-Hydroxymethamphetamine Glucuronide [cytosol] + proton [cytosol]

99. beta-glucuronidase reaction product export 4-Hydroxymethamphetamine, periplasmatic
   4-Hydroxymethamphetamine [cytosol] -> 4-Hydroxymethamphetamine [periplasm]

100. 4-Hydroxymethamphetamine diffusion extracellular to periplasm
   4-Hydroxymethamphetamine [extracellular space] <-> 4-Hydroxymethamphetamine [periplasm]

101. 4-Hydroxypropranolol Glucuronide diffusion extracellular to periplasm
   4-Hydroxypropranolol Glucuronide [extracellular space] <-> 4-Hydroxypropranolol Glucuronide [periplasm]

102. Glucuronate transport in via proton symport 4-Hydroxypropranolol Glucuronide, periplasmatic
   4-Hydroxypropranolol Glucuronide [periplasm] + proton [periplasm] -> 4-Hydroxypropranolol Glucuronide [cytosol] + proton [cytosol]

103. beta-glucuronidase reaction product export 4-Hydroxypropanolol, periplasmatic
   4-Hydroxypropanolol [cytosol] -> 4-Hydroxypropanolol [periplasm]

104. 4-Hydroxypropanolol diffusion extracellular to periplasm
   4-Hydroxypropanolol [extracellular space] <-> 4-Hydroxypropanolol [periplasm]

105. 4-Hydroxy Triazolam Glucuronide diffusion extracellular to periplasm
   4-Hydroxy Triazolam Glucuronide [extracellular space] <-> 4-Hydroxy Triazolam Glucuronide [periplasm]

106. Glucuronate transport in via proton symport 4-Hydroxy Triazolam Glucuronide, periplasmatic
   4-Hydroxy Triazolam Glucuronide [periplasm] + proton [periplasm] -> 4-Hydroxy Triazolam Glucuronide [cytosol] + proton [cytosol]

107. beta-glucuronidase reaction product export 4-Hydroxytriazolam, periplasmatic
   4-Hydroxytriazolam [cytosol] -> 4-Hydroxytriazolam [periplasm]

108. 4-Hydroxytriazolam diffusion extracellular to periplasm
   4-Hydroxytriazolam [extracellular space] <-> 4-Hydroxytriazolam [periplasm]

109. 4-Hydroxyvoriconazole Glucuronide diffusion extracellular to periplasm
   4-Hydroxyvoriconazole Glucuronide [extracellular space] <-> 4-Hydroxyvoriconazole Glucuronide [periplasm]

110. Glucuronate transport in via proton symport 4-Hydroxyvoriconazole Glucuronide, periplasmatic
   4-Hydroxyvoriconazole Glucuronide [periplasm] + proton [periplasm] -> 4-Hydroxyvoriconazole Glucuronide [cytosol] + proton [cytosol]

111. beta-glucuronidase reaction product export 4-Hydroxyvoriconazole, periplasmatic
   4-Hydroxyvoriconazole [cytosol] -> 4-Hydroxyvoriconazole [periplasm]

112. 4-Hydroxyvoriconazole diffusion extracellular to periplasm
   4-Hydroxyvoriconazole [extracellular space] <-> 4-Hydroxyvoriconazole [periplasm]

113. 5-Fluorouracil diffusion extracellular to periplasm
   5-Fluorouracil [extracellular space] <-> 5-Fluorouracil [periplasm]

114. 5-Fluorouracil transport via Faciliated Diffusion, periplasmatic
   5-Fluorouracil [periplasm] <-> 5-Fluorouracil [cytosol]

115. 5-Methyltetrahydrofolate diffusion extracellular to periplasm
   5-Methyltetrahydrofolate [extracellular space] <-> 5-Methyltetrahydrofolate [periplasm]

116. 5-hydroxy-fluvastatin-glucuronide diffusion extracellular to periplasm
   5-hydroxy-fluvastatin-glucuronide [extracellular space] <-> 5-hydroxy-fluvastatin-glucuronide [periplasm]

117. Glucuronate transport in via proton symport 5-hydroxy-fluvastatin-glucuronide, periplasmatic
   5-hydroxy-fluvastatin-glucuronide [periplasm] + proton [periplasm] -> 5-hydroxy-fluvastatin-glucuronide [cytosol] + proton [cytosol]

118. beta-glucuronidase reaction product export 5-hydroxy-fluvastatin, periplasmatic
   5-hydroxy-fluvastatin [cytosol] -> 5-hydroxy-fluvastatin [periplasm]

119. 5-hydroxy-fluvastatin diffusion extracellular to periplasm
   5-hydroxy-fluvastatin [extracellular space] <-> 5-hydroxy-fluvastatin [periplasm]

120. 5-Hydroxy-Sulfapyridine-O-Glucuronide diffusion extracellular to periplasm
   5-Hydroxy-Sulfapyridine-O-Glucuronide [extracellular space] <-> 5-Hydroxy-Sulfapyridine-O-Glucuronide [periplasm]

121. Glucuronate transport in via proton symport 5-Hydroxy-Sulfapyridine-O-Glucuronide, periplasmatic
   5-Hydroxy-Sulfapyridine-O-Glucuronide [periplasm] + proton [periplasm] -> 5-Hydroxy-Sulfapyridine-O-Glucuronide [cytosol] + proton [cytosol]

122. beta-glucuronidase reaction product export 5-Hydroxy-Sulfapyridine, periplasmatic
   5-Hydroxy-Sulfapyridine [cytosol] -> 5-Hydroxy-Sulfapyridine [periplasm]

123. 5-Hydroxy-Sulfapyridine diffusion extracellular to periplasm
   5-Hydroxy-Sulfapyridine [extracellular space] <-> 5-Hydroxy-Sulfapyridine [periplasm]

124. 6-beta-OH-gliclazide-glucuronide diffusion extracellular to periplasm
   6-beta-OH-gliclazide-glucuronide [extracellular space] <-> 6-beta-OH-gliclazide-glucuronide [periplasm]

125. Glucuronate transport in via proton symport 6-beta-OH-gliclazide-glucuronide, periplasmatic
   6-beta-OH-gliclazide-glucuronide [periplasm] + proton [periplasm] -> 6-beta-OH-gliclazide-glucuronide [cytosol] + proton [cytosol]

126. beta-glucuronidase reaction product export 6-beta-OH-gliclazide, periplasmatic
   6-beta-OH-gliclazide [cytosol] -> 6-beta-OH-gliclazide [periplasm]

127. 6-beta-OH-gliclazide diffusion extracellular to periplasm
   6-beta-OH-gliclazide [extracellular space] <-> 6-beta-OH-gliclazide [periplasm]

128. 6-hydroxy-fluvastatin-glucuronide diffusion extracellular to periplasm
   6-hydroxy-fluvastatin-glucuronide [extracellular space] <-> 6-hydroxy-fluvastatin-glucuronide [periplasm]

129. Glucuronate transport in via proton symport 6-hydroxy-fluvastatin-glucuronide, periplasmatic
   6-hydroxy-fluvastatin-glucuronide [periplasm] + proton [periplasm] -> 6-hydroxy-fluvastatin-glucuronide [cytosol] + proton [cytosol]

130. beta-glucuronidase reaction product export 6-hydroxy-fluvastatin, periplasmatic
   6-hydroxy-fluvastatin [cytosol] -> 6-hydroxy-fluvastatin [periplasm]

131. 6-hydroxy-fluvastatin diffusion extracellular to periplasm
   6-hydroxy-fluvastatin [extracellular space] <-> 6-hydroxy-fluvastatin [periplasm]

132. 7-Aminoclonazepam diffusion extracellular to periplasm
   7-Aminoclonazepam [extracellular space] <-> 7-Aminoclonazepam [periplasm]

133. 7-beta-OH-gliclazide-glucuronide diffusion extracellular to periplasm
   7-beta-OH-gliclazide-glucuronide [extracellular space] <-> 7-beta-OH-gliclazide-glucuronide [periplasm]

134. Glucuronate transport in via proton symport (in),7-beta-OH-gliclazide-glucuronide, periplasmatic
   7-beta-OH-gliclazide-glucuronide [periplasm] + proton [periplasm] -> 7-beta-OH-gliclazide-glucuronide [cytosol] + proton [cytosol]

135. beta-glucuronidase reaction product export,7-beta-OH-gliclazide, periplasmatic
   7-beta-OH-gliclazide [cytosol] -> 7-beta-OH-gliclazide [periplasm]

136. 7-beta-OH-gliclazide diffusion extracellular to periplasm
   7-beta-OH-gliclazide [extracellular space] <-> 7-beta-OH-gliclazide [periplasm]

137. 7-Dehydrochenodeoxycholate diffusion extracellular to periplasm
   7-Dehydrochenodeoxycholate [extracellular space] <-> 7-Dehydrochenodeoxycholate [periplasm]

138. 3alpha,12alpha-Dihydroxy-7-oxo-5beta-cholanate diffusion extracellular to periplasm
   3alpha,12alpha-Dihydroxy-7-oxo-5beta-cholanate [extracellular space] <-> 3alpha,12alpha-Dihydroxy-7-oxo-5beta-cholanate [periplasm]

139. Bile acid transport, 7-Dehydrocholate, periplasmatic
   3alpha,12alpha-Dihydroxy-7-oxo-5beta-cholanate [periplasm] + proton [periplasm] <-> 3alpha,12alpha-Dihydroxy-7-oxo-5beta-cholanate [cytosol] + proton [cytosol]

140. 7-hydroxy-Efavirenz Glucuronide diffusion extracellular to periplasm
   7-hydroxy-Efavirenz Glucuronide [extracellular space] <-> 7-hydroxy-Efavirenz Glucuronide [periplasm]

141. Glucuronate transport in via proton symport 7-hydroxy-Efavirenz Glucuronide, periplasmatic
   7-hydroxy-Efavirenz Glucuronide [periplasm] + proton [periplasm] -> 7-hydroxy-Efavirenz Glucuronide [cytosol] + proton [cytosol]

142. beta-glucuronidase reaction product export 7-hydroxy-Efavirenz, periplasmatic
   7-hydroxy-Efavirenz [cytosol] -> 7-hydroxy-Efavirenz [periplasm]

143. 7-hydroxy-Efavirenz diffusion extracellular to periplasm
   7-hydroxy-Efavirenz [extracellular space] <-> 7-hydroxy-Efavirenz [periplasm]

144. 8,14-Dihydroxyefavirenz Glucuronide diffusion extracellular to periplasm
   8,14-Dihydroxyefavirenz Glucuronide [extracellular space] <-> 8,14-Dihydroxyefavirenz Glucuronide [periplasm]

145. Glucuronate transport in via proton symport 8 14-Dihydroxyefavirenz Glucuronide, periplasmatic
   8,14-Dihydroxyefavirenz Glucuronide [periplasm] + proton [periplasm] -> 8,14-Dihydroxyefavirenz Glucuronide [cytosol] + proton [cytosol]

146. beta-glucuronidase reaction product export 8 14-Dihydroxyefavirenz, periplasmatic
   8,14-Dihydroxyefavirenz [cytosol] -> 8,14-Dihydroxyefavirenz [periplasm]

147. 8,14-Dihydroxyefavirenz diffusion extracellular to periplasm
   8,14-Dihydroxyefavirenz [extracellular space] <-> 8,14-Dihydroxyefavirenz [periplasm]

148. 8-hydroxy-Efavirenz Glucuronide diffusion extracellular to periplasm
   8-hydroxy-Efavirenz Glucuronide [extracellular space] <-> 8-hydroxy-Efavirenz Glucuronide [periplasm]

149. Glucuronate transport in via proton symport 8-hydroxy-Efavirenz Glucuronide, periplasmatic
   8-hydroxy-Efavirenz Glucuronide [periplasm] + proton [periplasm] -> 8-hydroxy-Efavirenz Glucuronide [cytosol] + proton [cytosol]

150. beta-glucuronidase reaction product export 8-hydroxy-Efavirenz, periplasmatic
   8-hydroxy-Efavirenz [cytosol] -> 8-hydroxy-Efavirenz [periplasm]

151. 8-hydroxy-Efavirenz diffusion extracellular to periplasm
   8-hydroxy-Efavirenz [extracellular space] <-> 8-hydroxy-Efavirenz [periplasm]

152. acetaldehyde diffusion extracellular to periplasm
   Acetaldehyde [extracellular space] <-> Acetaldehyde [periplasm]

153. Acetaldehyde Reversible Transport, periplasmatic
   Acetaldehyde [periplasm] <-> Acetaldehyde [cytosol]

154. N-acetyl-D-glucosamine diffusion extracellular to periplasm
   N-acetyl-D-glucosamine [extracellular space] <-> N-acetyl-D-glucosamine [periplasm]

155. N-Acetyl-D-glucosamine transport via PEP:Pyr PTS, periplasmatic
   N-acetyl-D-glucosamine [periplasm] + Phosphoenolpyruvate [cytosol] -> N-acetyl-D-glucosamine 6-phosphate(2-) [cytosol] + Pyruvate [cytosol]

156. Acetaminophen glucuronide diffusion extracellular to periplasm
   Acetaminophen glucuronide [extracellular space] <-> Acetaminophen glucuronide [periplasm]

157. Glucuronate transport in via proton symport Acetaminophen glucuronide, periplasmatic
   Acetaminophen glucuronide [periplasm] + proton [periplasm] -> Acetaminophen glucuronide [cytosol] + proton [cytosol]

158. Acetaminophen Glucuronide diffusion extracellular to periplasm
   Acetaminophen Glucuronide [extracellular space] <-> Acetaminophen Glucuronide [periplasm]

159. Glucuronate transport in via proton symport Acetaminophen Glucuronide, periplasmatic
   Acetaminophen Glucuronide [periplasm] + proton [periplasm] -> Acetaminophen Glucuronide [cytosol] + proton [cytosol]

160. beta-glucuronidase reaction product export Acetaminophen, periplasmatic
   acetaminophen/ paracetamol [cytosol] -> acetaminophen/ paracetamol [periplasm]

161. acetaminophen/ paracetamol diffusion extracellular to periplasm
   acetaminophen/ paracetamol [extracellular space] <-> acetaminophen/ paracetamol [periplasm]

162. Acetyl 4-Aminobenzoylglycine Glucuronide diffusion extracellular to periplasm
   Acetyl 4-Aminobenzoylglycine Glucuronide [extracellular space] <-> Acetyl 4-Aminobenzoylglycine Glucuronide [periplasm]

163. Glucuronate transport in via proton symport Acetyl 4-Aminobenzoylglycine Glucuronide, periplasmatic
   Acetyl 4-Aminobenzoylglycine Glucuronide [periplasm] + proton [periplasm] -> Acetyl 4-Aminobenzoylglycine Glucuronide [cytosol] + proton [cytosol]

164. beta-glucuronidase reaction product export Acetyl 4-Aminobenzoylglycine, periplasmatic
   Acetyl 4-Aminobenzoylglycine [cytosol] -> Acetyl 4-Aminobenzoylglycine [periplasm]

165. Acetyl 4-Aminobenzoylglycine diffusion extracellular to periplasm
   Acetyl 4-Aminobenzoylglycine [extracellular space] <-> Acetyl 4-Aminobenzoylglycine [periplasm]

166. acetate diffusion extracellular to periplasm
   Acetate [extracellular space] <-> Acetate [periplasm]

167. acetate transporter, periplasmatic
   Acetate [periplasm] <-> Acetate [cytosol]

168. Adenosine diffusion extracellular to periplasm
   Adenosine [extracellular space] <-> Adenosine [periplasm]

169. Adenosine Transport Cnt3, periplasmatic
   Adenosine [periplasm] + proton [periplasm] <-> Adenosine [cytosol] + proton [cytosol]

170. Adenosylcobalamin diffusion extracellular to periplasm
   Adenosylcobalamin [extracellular space] <-> Adenosylcobalamin [periplasm]

171. Adenosylcobalamin transport via ABC system, periplasmatic
   Adenosylcobalamin [periplasm] + ATP [cytosol] + Water [cytosol] -> Adenosylcobalamin [cytosol] + ADP [cytosol] + proton [cytosol] + hydrogenphosphate [cytosol]

172. Release of B12 by SIMPle Diffusion, periplasmatic
   Adenosylcobalamin [cytosol] -> Adenosylcobalamin [periplasm]

173. 2-Oxoglutarate diffusion extracellular to periplasm
   2-Oxoglutarate [extracellular space] <-> 2-Oxoglutarate [periplasm]

174. 2-oxoglutarate reversible transport via symport, periplasmatic
   2-Oxoglutarate [periplasm] + proton [periplasm] <-> 2-Oxoglutarate [cytosol] + proton [cytosol]

175. L-alanyl-L-aspartate diffusion extracellular to periplasm
   L-alanyl-L-aspartate [extracellular space] <-> L-alanyl-L-aspartate [periplasm]

176. L-alanyl-L-aspartate transport via ABC system, periplasmatic
   L-alanyl-L-aspartate [periplasm] + ATP [cytosol] + Water [cytosol] -> ADP [cytosol] + L-alanyl-L-aspartate [cytosol] + proton [cytosol] + hydrogenphosphate [cytosol]

177. L-alanyl-L-glutamine diffusion extracellular to periplasm
   L-alanyl-L-glutamine [extracellular space] <-> L-alanyl-L-glutamine [periplasm]

Subsystem: Transport, periplasmatic